MGYG000308428.gff (ParkinsonLab/ChickenGIT_modeling): pyrimidine deoxyribonucleotides biosynthesis from CTP
Organism: an organism or community that the file does not name
3 reactions and 3 genes.

- H2O + ATP => Phosphate + H+ + ADP in the cytosol. ATP phosphohydrolase (protein-secreting) (EC 7.5.2.4, 3.6.3.40), encoded by MGYG000308428_63_30677_29229 or MGYG000308428_8_53605_52901.
- H2O + H+ + dCMP => NH3 + dUMP in the cytosol. dCMP aminohydrolase (EC 3.5.4.12), encoded by MGYG000308428_51_26785_26306.
- H2O + H+ + CMP => UMP + NH3 in the cytosol. dCMP deaminase (CMP) (EC 3.5.4.12), encoded by MGYG000308428_51_26785_26306.